Gut microbiome atlas model msp_0760: Glycine, serine and threonine metabolism
Organism: Clostridium sp. 29 15 & CAG:265 (metagenomic species pangenome msp_0760)
17 reactions.
The model file names no subsystems; reactions are grouped by the subsystem or pathway that their identifiers have in BiGG, VMH, KEGG or MetaCyc, so a group may be only a fragment of its pathway.

- ATP + L-Aspartate + H+ ⇌ ADP + 4-Phospho-L-aspartate in the cytosol. ATP:L-aspartate 4-phosphotransferase (EC 2.7.2.4), no gene assigned.
- NADP + Phosphate + L-Aspartate4-semialdehyde ⇌ NADPH + 4-Phospho-L-aspartate in the cytosol. L-Aspartate-4-semialdehyde:NADP+ oxidoreductase (phosphorylating) (EC 1.2.1.11), no gene assigned.
- H2O + O2 + Sarcosine → H2O2 + Glycine + Formaldehyde in the cytosol. Sarcosine:oxygen oxidoreductase (demethylating) (EC 1.5.3.1), no gene assigned.
- 2-Oxoglutarate + Glycine ⇌ L-Glutamate + Glyoxalate in the cytosol. Glycine:2-oxoglutarate aminotransferase (EC 2.6.1.4), no gene assigned.
- L-Glutamate + L-Aspartate4-semialdehyde ⇌ 2-Oxoglutarate + L-2,4-Diaminobutyrate in the cytosol. L-2,4-diaminobutyrate:2-oxoglutarate 4-aminotransferase (EC 2.6.1.76), no gene assigned.
- H+ + L-2,4-Diaminobutyrate → CO2 + 1,3-Propanediamine in the cytosol. L-2,4-diaminobutanoate carboxy-lyase (EC 4.1.1.86), no gene assigned.
- Glyoxalate + L-Serine ⇌ Glycine + Hydroxypyruvate in the cytosol. L-Serine:glyoxylate aminotransferase (EC 2.6.1.45), no gene assigned.
- H2O + Glycine + 5-10-Methylenetetrahydrofolate ⇌ L-Serine + Tetrahydrofolate in the cytosol. 5,10-Methylenetetrahydrofolate:glycine hydroxymethyltransferase (EC 2.1.2.1), no gene assigned.
- L-Serine → NH3 + Pyruvate in the cytosol. L-serine ammonia-lyase (EC 4.2.1.13, 4.3.1.15, 4.3.1.17, 4.3.1.19), no gene assigned.
- Pyruvate + L-Serine ⇌ L-Alanine + Hydroxypyruvate in the cytosol. L-Serine:pyruvate aminotransferase (EC 2.6.1.51), no gene assigned.
- L-Serine + Indoleglycerol phosphate → H2O + L-Tryptophan + Glyceraldehyde3-phosphate in the cytosol. L-Serine hydro-lyase (adding indoleglycerol-phosphate) (EC 4.2.1.20), no gene assigned.
- L-Serine + CDP-diacylglycerol → CMP + H+ + ps_BS in the cytosol. CDPdiacylglycerol:L-serine 3-O-phosphatidyltransferase (EC 2.7.8.8), no gene assigned.
- H2O + Cystathionine ⇌ NH3 + L-Cysteine + 2-Oxobutyrate in the cytosol. L-Cystathionine Lysteine-lyase (deaminating) (EC 4.4.1.1), no gene assigned.
- NADH + H+ + 3-Phosphonooxypyruvate → NAD + 3-Phosphoglycerate in the cytosol. 3-Phospho-D-glycerate:NAD+ 2-oxidoreductase (EC 1.1.1.95), no gene assigned.
- ATP + L-Homoserine → ADP + O-Phospho-L-homoserine in the cytosol. ATP:L-homoserine O-phosphotransferase (EC 2.7.1.39), no gene assigned.
- H2O + O-Phospho-L-homoserine → Phosphate + H+ + L-Threonine in the cytosol. O-Phospho-L-homoserine phospho-lyase (adding water) (EC 4.2.3.1, 4.2.99.2), no gene assigned.
- L-Threonine → NH3 + 2-Oxobutyrate in the cytosol. L-threonine ammonia-lyase (EC 4.3.1.19), no gene assigned.